Reactions with no subsystem in Methylocystis parvus (part 1 of 3)
Subsystem of Methylocystis_parvus (xinlia/BuildGEM), a genome-scale metabolic model of Methylocystis parvus. It holds 378 reactions and 264 genes.

1. FACOAL160(ISO), EC 6.2.1.3
   ATP + CoA + fa6 => PPi + AMP + fa6coa  (cytosol_0)
   Genes: 6666666.378008.peg.3375 or 6666666.378008.peg.1615 or 6666666.378008.peg.1620 or 6666666.378008.peg.3057 or 6666666.378008.peg.3375 or 6666666.378008.peg.1615 or 6666666.378008.peg.1620 or 6666666.378008.peg.3057 or 6666666.378008.peg.3375 or 6666666.378008.peg.1615 or 6666666.378008.peg.1620 or 6666666.378008.peg.3057 or 6666666.378008.peg.3375 or 6666666.378008.peg.1615 or 6666666.378008.peg.1620 or 6666666.378008.peg.3057

2. 14-methyl-pentadecanoyl-ACP:[acyl-carrier-protein] transferase, EC 2.3.1.0
   CoA + 2 H+ + 14-methyl-pentadecanoyl-ACP <=> fa6coa + ACP  (cytosol_0)
   Genes: 6666666.378008.peg.1192

3. Acyl carrier protein acetyltransferase
   CoA + Myristoyl-ACP <=> Myristoyl-CoA + ACP  (cytosol_0)

4. stearyl-ACP:[acyl-carrier-protein] transferase, EC 2.3.1.3
   CoA + H+ + Octodecanoyl-ACP <=> strcoa + ACP  (cytosol_0)
   Genes: 6666666.378008.peg.1192

5. stearoyl-1-acylglycerol-3-phosphate O-acyltransferase, EC 2.3.1.51
   H+ + strcoa + 1-octadecanoyl-sn-glycerol 3-phosphate => CoA + 1,2-dioctadecanoyl-sn-glycerol 3-phosphate  (cytosol_0)

6. CDP-diacylglycerol synthetase (n-C18:0), EC 2.7.7.41
   CTP + 1,2-dioctadecanoyl-sn-glycerol 3-phosphate <=> PPi + H+ + CDP-1,2-dioctadecanoylglycerol  (cytosol_0)

7. Phosphatidylserine syntase (n-C18:0), EC 2.7.8.8
   L-Serine + CDP-1,2-dioctadecanoylglycerol => CMP + 2 H+ + phosphatidylserine dioctadecanoyl  (cytosol_0)
   Genes: 6666666.378008.peg.310

8. Phosphatidylserine decarboxylase (n-C18:0), EC 4.1.1.65
   2 H+ + phosphatidylserine dioctadecanoyl <=> CO2 + phosphatidylethanolamine dioctadecanoyl  (cytosol_0)
   Genes: 6666666.378008.peg.311

9. GramNegativeBiomass auto biomass
   35.5403 H2O + 40.1102 ATP + 0.00309647 NAD + 0.00309647 NADP + 0.00309647 CoA + 0.00309647 FAD + 0.00309647 Pyridoxal phosphate + 0.00309647 S-Adenosyl-L-methionine + 0.219088 L-Glutamate + 0.00309647 Heme + 0.00309647 Mn2+ + 0.50987 Glycine + 0.00309647 Zn2+ + 0.427934 L-Alanine + 0.135407 GTP + 0.285438 L-Lysine + 0.200831 L-Aspartate + 0.00309647 GSH + 0.00309647 Sulfate + 0.246697 L-Arginine + 0.0841036 CTP + 0.219088 L-Glutamine + 0.179456 L-Serine + 0.00309647 TPP + 0.00309647 Cu2+ + 0.127801 L-Methionine + 0.0908319 UTP + 0.00309647 Ca2+ + 0.0472019 L-Tryptophan + 0.154519 L-Phenylalanine + 0.120677 L-Tyrosine + 0.0761465 L-Cysteine + 0.00309647 Tetrahydrofolate + 0.00309647 Cl- + 0.375389 L-Leucine + 0.0160207 dATP + 0.00309647 Putrescine + 0.0792636 L-Histidine + 0.184355 L-Proline + 0.200831 L-Asparagine + 0.00309647 Co2+ + 0.352233 L-Valine + 0.211073 L-Threonine + 0.00309647 Calomide + 0.00309647 10-Formyltetrahydrofolate + 0.00309647 K+ + 0.00309647 Riboflavin + 0.0160207 dGTP + 0.00309647 Mg + 0.00309647 Spermidine + 0.241799 L-Isoleucine + 0.00309647 5-Methyltetrahydrofolate + 0.0160207 dCTP + 0.0160207 TTP + 0.00309647 Siroheme + 0.0250106 Bactoprenyl diphosphate + 0.00309647 Fe2+ + 0.00309647 fe3 + 0.00309647 ACP + 0.00309647 2-Demethylmenaquinone 8 + 0.0250106 core oligosaccharide lipid A + 0.00309647 Menaquinone 8 + 0.010648 phosphatidylethanolamine dioctadecanoyl + 0.010648 Phosphatidylglycerol dioctadecanoyl + 0.00309647 Ubiquinone-8 + 0.0250106 Peptidoglycan polymer (n subunits) + 0.010648 Diisoheptadecanoylphosphatidylethanolamine + 0.010648 Dianteisoheptadecanoylphosphatidylethanolamine + 0.010648 Diisoheptadecanoylphosphatidylglycerol + 0.010648 Dianteisoheptadecanoylphosphatidylglycerol + 0.010648 Stearoylcardiolipin (B. subtilis) + 0.010648 Isoheptadecanoylcardiolipin (B. subtilis) + 0.010648 Anteisoheptadecanoylcardiolipin (B. subtilis) + Protein biosynthesis + DNA replication + RNA transcription => 40 ADP + 39.9969 Phosphate + 0.484601 PPi + 40 H+ + 0.00309647 Dimethylbenzimidazole + 0.00309647 Cobinamide + Biomass + 0.00309647 apo-ACP + 0.0250106 Peptidoglycan polymer (n-1 subunits)  (cytosol_0)

10. Teichoic acid (glucose substituted) export, EC 3.6.3.40
   Prenol-45n teichoic acid-glucose substituted + Peptidoglycan polymer (n-1 subunits) <=> H+ + Undecaprenylphosphate + glycerol teichoic acid (n=45), linked, glucose substituted  (cytosol_0)
   Genes: 6666666.378008.peg.1541

11. Teichoic acid (unsubstituted) export, EC 3.6.3.40
   Prenol-45n teichoic acid + Peptidoglycan polymer (n-1 subunits) <=> H+ + Undecaprenylphosphate + glycerol teichoic acid (n=45), linked, unsubstituted  (cytosol_0)
   Genes: 6666666.378008.peg.1541

12. Teichoic acid (D-alanine substituted) export, EC 3.6.3.40
   Prenol-45n teichoic acid-alanine substituted + Peptidoglycan polymer (n-1 subunits) <=> H+ + Undecaprenylphosphate + glycerol teichoic acid (n=45), linked, D-ala substituted  (cytosol_0)
   Genes: 6666666.378008.peg.1541

13. Peptidoglycan subunit synthesis
   Undecaprenyl-diphospho-N-acetylmuramoyl--N-acetylglucosamine-L-ala-D-glu-meso-2-6-diaminopimeloyl-D-ala-D-ala + Peptidoglycan polymer (n-1 subunits) <=> Bactoprenyl diphosphate + Peptidoglycan polymer (n subunits)  (cytosol_0)
   Genes: 6666666.378008.peg.4721 or 6666666.378008.peg.4146 or 6666666.378008.peg.2037 or 6666666.378008.peg.4670 or 6666666.378008.peg.4721 or 6666666.378008.peg.4146 or 6666666.378008.peg.2037 or 6666666.378008.peg.4670 or 6666666.378008.peg.4721 or 6666666.378008.peg.4146 or 6666666.378008.peg.2037 or 6666666.378008.peg.4670 or 6666666.378008.peg.4721 or 6666666.378008.peg.4146 or 6666666.378008.peg.2037 or 6666666.378008.peg.4670

14. Phosphatidylglycerol synthase (n-C18:0), EC 2.7.8.5
   Glycerol-3-phosphate + CDP-1,2-dioctadecanoylglycerol <=> CMP + Phosphatidylglycerophosphate dioctadecanoyl  (cytosol_0)
   Genes: 6666666.378008.peg.710 or 6666666.378008.peg.2294 or 6666666.378008.peg.710 or 6666666.378008.peg.2294

15. phosphatidylglycerol phosphate phosphatase (n-C18:0), EC 3.1.3.27
   H2O + Phosphatidylglycerophosphate dioctadecanoyl => Phosphate + H+ + Phosphatidylglycerol dioctadecanoyl  (cytosol_0)

16. stearoyl-cardiolipin synthase
   2 Phosphatidylglycerol dioctadecanoyl => Glycerol + Stearoylcardiolipin (B. subtilis)  (cytosol_0)

17. 13-methyl-tetra-decanoyl-ACP:[acyl-carrier-protein] transferase, EC 2.3.1.0
   CoA + 2 H+ + 13-methyl-tetra-decanoyl-ACP <=> fa3coa + ACP  (cytosol_0)
   Genes: 6666666.378008.peg.1192

18. 2-methylbutanoyl-CoA:[acyl-carrier-protein] transferase, EC 2.3.1.0
   2-Methylbutyryl-CoA + ACP <=> CoA + H+ + 2-methylbutyryl-ACP  (cytosol_0)
   Genes: 6666666.378008.peg.1192

19. 4-methyl-3-oxo-hexanoyl-ACP:malonyl-[acyl-carrier-protein] C-acyltransferase (decarboxylating), EC 2.3.1.0
   Malonyl-acyl-carrierprotein- + 2-methylbutyryl-ACP => CO2 + ACP + 4-methyl-3-oxo-hexanoyl-ACP  (cytosol_0)
   Genes: 6666666.378008.peg.957 or 6666666.378008.peg.4759 or 6666666.378008.peg.1198 or 6666666.378008.peg.3755 or 6666666.378008.peg.2887 or 6666666.378008.peg.957 or 6666666.378008.peg.4759 or 6666666.378008.peg.1198 or 6666666.378008.peg.3755 or 6666666.378008.peg.2887 or 6666666.378008.peg.957 or 6666666.378008.peg.4759 or 6666666.378008.peg.1198

20. 2-methylpropionyl-CoA:[acyl-carrier-protein] transferase, EC 2.3.1.0
   Isobutyryl-CoA + ACP <=> CoA + H+ + isobutyryl-ACP  (cytosol_0)
   Genes: 6666666.378008.peg.1192

21. 2-methylpropionyl-ACP:malonyl-[acyl-carrier-protein] C-acyltransferase (decarboxylating), EC 2.3.1.0
   Malonyl-acyl-carrierprotein- + isobutyryl-ACP => CO2 + ACP + 4-methyl-3-oxo-pentanoyl-ACP  (cytosol_0)
   Genes: 6666666.378008.peg.957 or 6666666.378008.peg.4759 or 6666666.378008.peg.1198 or 6666666.378008.peg.957 or 6666666.378008.peg.4759 or 6666666.378008.peg.1198 or 6666666.378008.peg.3755 or 6666666.378008.peg.2887 or 6666666.378008.peg.3755 or 6666666.378008.peg.2887 or 6666666.378008.peg.957 or 6666666.378008.peg.4759 or 6666666.378008.peg.1198

22. 14-methyl-hexa-decanoyl-ACP:[acyl-carrier-protein] transferase, EC 2.3.1.0
   CoA + 2 H+ + 14-methyl-hexa-decanoyl-ACP <=> fa12coa + ACP  (cytosol_0)

23. anteisoheptadecanoyl-1-acylglycerol-3-phosphate O-acyltransferase, EC 2.3.1.51
   fa12coa + 1-anteisoheptadecanoyl-sn-glycerol 3-phosphate => CoA + H+ + 1,2-dianteisoheptadecanoyl-sn-glycerol 3-phosphate  (cytosol_0)

24. anteisoheptadecanoyl-phosphatidate cytidylyltransferase, EC 2.7.7.41
   CTP + 1,2-dianteisoheptadecanoyl-sn-glycerol 3-phosphate <=> PPi + H+ + CDP-1,2-dianteisoheptadecanoylglycerol  (cytosol_0)

25. anteisoheptadecanoyl-CDPdiacylglycerol-serine O-phosphatidyltransferase, EC 2.7.8.8
   L-Serine + CDP-1,2-dianteisoheptadecanoylglycerol => CMP + 2 H+ + Dianteisoheptadecanoylphosphatidylserine  (cytosol_0)
   Genes: 6666666.378008.peg.310

26. anteisoheptadecanoyl-phosphatidylserine decarboxylase, EC 4.1.1.65
   2 H+ + Dianteisoheptadecanoylphosphatidylserine <=> CO2 + Dianteisoheptadecanoylphosphatidylethanolamine  (cytosol_0)
   Genes: 6666666.378008.peg.311

27. anteisoheptadecanoyl-CDPdiacylglycerol:sn-glycerol-3-phosphate 3-phosphatidyltransferase, EC 2.7.8.5
   Glycerol-3-phosphate + CDP-1,2-dianteisoheptadecanoylglycerol <=> CMP + Dianteisoheptadecanoylphosphatidylglycerophosphate  (cytosol_0)
   Genes: 6666666.378008.peg.710 or 6666666.378008.peg.2294 or 6666666.378008.peg.710 or 6666666.378008.peg.2294

28. anteisoheptadecanoyl-Phosphatidylglycerophosphate phosphohydrolase, EC 3.1.3.27
   H2O + Dianteisoheptadecanoylphosphatidylglycerophosphate => Phosphate + H+ + Dianteisoheptadecanoylphosphatidylglycerol  (cytosol_0)

29. anteisoheptadecanoyl-cardiolipin synthase
   2 Dianteisoheptadecanoylphosphatidylglycerol => Glycerol + Anteisoheptadecanoylcardiolipin (B. subtilis)  (cytosol_0)

30. anteisoheptadecanoyl-glycerol-3-phosphate O-acyltransferase, EC 2.3.1.15
   Glycerol-3-phosphate + fa12coa => CoA + 1-anteisoheptadecanoyl-sn-glycerol 3-phosphate  (cytosol_0)

31. 12-methyl-tetra-decanoyl-ACP:[acyl-carrier-protein] transferase, EC 2.3.1.0
   CoA + 2 H+ + 12-methyl-tetra-decanoyl-ACP <=> fa4coa + ACP  (cytosol_0)
   Genes: 6666666.378008.peg.1192

32. 12-methyl-tridecanoyl-ACP:[acyl-carrier-protein] transferase, EC 2.3.1.0
   CoA + 2 H+ + 12-methyl-tridecanoyl-ACP <=> fa1coa + ACP  (cytosol_0)
   Genes: 6666666.378008.peg.1192

33. 15-methyl-hexa-decanoyl-ACP:[acyl-carrier-protein] transferase, EC 2.3.1.0
   CoA + 2 H+ + 15-methyl-hexa-decanoyl-ACP <=> fa11coa + ACP  (cytosol_0)
   Genes: 6666666.378008.peg.1192

34. isoheptadecanoyl-glycerol-3-phosphate O-acyltransferase, EC 2.3.1.15
   Glycerol-3-phosphate + fa11coa => CoA + 1-isoheptadecanoyl-sn-glycerol 3-phosphate  (cytosol_0)

35. isoheptadecanoyl-1-acylglycerol-3-phosphate O-acyltransferase, EC 2.3.1.51
   fa11coa + 1-isoheptadecanoyl-sn-glycerol 3-phosphate => CoA + H+ + 1,2-diisoheptadecanoyl-sn-glycerol 3-phosphate  (cytosol_0)

36. isoheptadecanoyl-phosphatidate cytidylyltransferase, EC 2.7.7.41
   CTP + 1,2-diisoheptadecanoyl-sn-glycerol 3-phosphate <=> PPi + H+ + CDP-1,2-diisoheptadecanoylglycerol  (cytosol_0)

37. isoheptadecanoyl-CDPdiacylglycerol-serine O-phosphatidyltransferase, EC 2.7.8.8
   L-Serine + CDP-1,2-diisoheptadecanoylglycerol => CMP + 2 H+ + Diisoheptadecanoylphosphatidylserine  (cytosol_0)

38. isoheptadecanoyl-phosphatidylserine decarboxylase, EC 4.1.1.65
   2 H+ + Diisoheptadecanoylphosphatidylserine <=> CO2 + Diisoheptadecanoylphosphatidylethanolamine  (cytosol_0)
   Genes: 6666666.378008.peg.311

39. isoheptadecanoyl-CDPdiacylglycerol:sn-glycerol-3-phosphate 3-phosphatidyltransferase, EC 2.7.8.5
   Glycerol-3-phosphate + CDP-1,2-diisoheptadecanoylglycerol <=> CMP + Diisoheptadecanoylphosphatidylglycerophosphate  (cytosol_0)

40. isoheptadecanoyl-Phosphatidylglycerophosphate phosphohydrolase, EC 3.1.3.27
   H2O + Diisoheptadecanoylphosphatidylglycerophosphate => Phosphate + H+ + Diisoheptadecanoylphosphatidylglycerol  (cytosol_0)

41. isoheptadecanoyl-cardiolipin synthase
   2 Diisoheptadecanoylphosphatidylglycerol => Glycerol + Isoheptadecanoylcardiolipin (B. subtilis)  (cytosol_0)

42. 3-methylbutanoyl-CoA:[acyl-carrier-protein] transferase, EC 2.3.1.0
   Isovaleryl-CoA + ACP <=> CoA + H+ + isovaleryl-ACP  (cytosol_0)
   Genes: 6666666.378008.peg.1192

43. 3-methylbutanoyl-ACP:malonyl-[acyl-carrier-protein] C-acyltransferase (decarboxylating), EC 2.3.1.0
   Malonyl-acyl-carrierprotein- + isovaleryl-ACP => CO2 + ACP + 5-methyl-3-oxo-hexanoyl-ACP  (cytosol_0)
   Genes: 6666666.378008.peg.957 or 6666666.378008.peg.4759 or 6666666.378008.peg.1198 or 6666666.378008.peg.3755 or 6666666.378008.peg.2887 or 6666666.378008.peg.957 or 6666666.378008.peg.4759 or 6666666.378008.peg.1198 or 6666666.378008.peg.3755 or 6666666.378008.peg.2887 or 6666666.378008.peg.957 or 6666666.378008.peg.4759 or 6666666.378008.peg.1198

44. 5-methyl-3-oxo-hexanoyl-ACP:NADP+ oxidoreductase, EC 1.1.1.0
   NADPH + H+ + 5-methyl-3-oxo-hexanoyl-ACP <=> NADP + 5-methyl-3-hydroxy-hexanoyl-ACP  (cytosol_0)
   Genes: 6666666.378008.peg.1614 or 6666666.378008.peg.3071 or 6666666.378008.peg.1195 or 6666666.378008.peg.2985 or 6666666.378008.peg.3363 or 6666666.378008.peg.2893 or 6666666.378008.peg.1614 or 6666666.378008.peg.3071 or 6666666.378008.peg.1195 or 6666666.378008.peg.2985 or 6666666.378008.peg.3363 or 6666666.378008.peg.2893 or 6666666.378008.peg.1614 or 6666666.378008.peg.3071 or 6666666.378008.peg.1195 or 6666666.378008.peg.2985 or 6666666.378008.peg.3363 or 6666666.378008.peg.2893 or 6666666.378008.peg.1614 or 6666666.378008.peg.3071 or 6666666.378008.peg.1195 or 6666666.378008.peg.2985 or 6666666.378008.peg.3363 or 6666666.378008.peg.2893 or 6666666.378008.peg.1614 or 6666666.378008.peg.3071 or 6666666.378008.peg.1195 or 6666666.378008.peg.2985 or 6666666.378008.peg.3363 or 6666666.378008.peg.2893 or 6666666.378008.peg.1614 or 6666666.378008.peg.3071 or 6666666.378008.peg.1195 or 6666666.378008.peg.2985 or 6666666.378008.peg.3363 or 6666666.378008.peg.2893

45. 5-methyl-3-hydroxy-hexanoyl-ACP hydro-lyase, EC 4.2.1.0
   5-methyl-3-hydroxy-hexanoyl-ACP => H2O + 5-methyl-trans-hex-2-enoyl-ACP  (cytosol_0)

46. 5-methyl-trans-hex-2-enoyl-ACP:NAD+ oxidoreductase (A-specific), EC 1.3.1.0
   NADH + H+ + 5-methyl-trans-hex-2-enoyl-ACP => NAD + 5-methyl-hexanoyl-ACP  (cytosol_0)
   Genes: 6666666.378008.peg.3316 or 6666666.378008.peg.557 or 6666666.378008.peg.1675 or 6666666.378008.peg.1473 or 6666666.378008.peg.3316 or 6666666.378008.peg.557 or 6666666.378008.peg.1675 or 6666666.378008.peg.1473

47. 5-methyl-hexanoyl-ACP:malonyl-[acyl-carrier-protein] C-acyltransferase (decarboxylating), EC 2.3.1.0
   Malonyl-acyl-carrierprotein- + 5-methyl-hexanoyl-ACP => CO2 + ACP + 7-methyl-3-oxo-octanoyl-ACP  (cytosol_0)

48. 7-methyl-3-oxo-octanoyl-ACP:NADP+ oxidoreductase, EC 1.1.1.0
   NADPH + H+ + 7-methyl-3-oxo-octanoyl-ACP <=> NADP + 7-methyl-3-hydroxy-octanoyl-ACP  (cytosol_0)
   Genes: 6666666.378008.peg.1614 or 6666666.378008.peg.3071 or 6666666.378008.peg.1195 or 6666666.378008.peg.2985 or 6666666.378008.peg.3363 or 6666666.378008.peg.2893 or 6666666.378008.peg.1614 or 6666666.378008.peg.3071 or 6666666.378008.peg.1195 or 6666666.378008.peg.2985 or 6666666.378008.peg.3363 or 6666666.378008.peg.2893 or 6666666.378008.peg.1614 or 6666666.378008.peg.3071 or 6666666.378008.peg.1195 or 6666666.378008.peg.2985 or 6666666.378008.peg.3363 or 6666666.378008.peg.2893 or 6666666.378008.peg.1614 or 6666666.378008.peg.3071 or 6666666.378008.peg.1195 or 6666666.378008.peg.2985 or 6666666.378008.peg.3363 or 6666666.378008.peg.2893 or 6666666.378008.peg.1614 or 6666666.378008.peg.3071 or 6666666.378008.peg.1195 or 6666666.378008.peg.2985 or 6666666.378008.peg.3363 or 6666666.378008.peg.2893 or 6666666.378008.peg.1614 or 6666666.378008.peg.3071 or 6666666.378008.peg.1195 or 6666666.378008.peg.2985 or 6666666.378008.peg.3363 or 6666666.378008.peg.2893

49. 7-methyl-3-hydroxy-octanoyl-ACP hydro-lyase, EC 4.2.1.0
   7-methyl-3-hydroxy-octanoyl-ACP => H2O + 7-methyl-trans-oct-2-enoyl-ACP  (cytosol_0)

50. 7-methyl-trans-oct-2-enoyl-ACP:NAD+ oxidoreductase (A-specific), EC 1.3.1.0
   NADH + H+ + 7-methyl-trans-oct-2-enoyl-ACP => NAD + 7-methyl-octanoyl-ACP  (cytosol_0)
   Genes: 6666666.378008.peg.3316 or 6666666.378008.peg.557 or 6666666.378008.peg.1675 or 6666666.378008.peg.1473 or 6666666.378008.peg.3316 or 6666666.378008.peg.557 or 6666666.378008.peg.1675 or 6666666.378008.peg.1473

51. 7-methyl-octanoyl-ACP:malonyl-[acyl-carrier-protein] C-acyltransferase (decarboxylating), EC 2.3.1.0
   Malonyl-acyl-carrierprotein- + 7-methyl-octanoyl-ACP => CO2 + ACP + 9-methyl-3-oxo-decanoyl-ACP  (cytosol_0)
   Genes: 6666666.378008.peg.957 or 6666666.378008.peg.4759 or 6666666.378008.peg.1198 or 6666666.378008.peg.3755 or 6666666.378008.peg.2887 or 6666666.378008.peg.957 or 6666666.378008.peg.4759 or 6666666.378008.peg.1198 or 6666666.378008.peg.3755 or 6666666.378008.peg.2887 or 6666666.378008.peg.957 or 6666666.378008.peg.4759 or 6666666.378008.peg.1198

52. 9-methyl-3-oxo-decanoyl-ACP:NADP+ oxidoreductase, EC 1.1.1.0
   NADPH + H+ + 9-methyl-3-oxo-decanoyl-ACP <=> NADP + 9-methyl-3-hydroxy-decanoyl-ACP  (cytosol_0)
   Genes: 6666666.378008.peg.1614 or 6666666.378008.peg.3071 or 6666666.378008.peg.1195 or 6666666.378008.peg.2985 or 6666666.378008.peg.3363 or 6666666.378008.peg.2893 or 6666666.378008.peg.1614 or 6666666.378008.peg.3071 or 6666666.378008.peg.1195 or 6666666.378008.peg.2985 or 6666666.378008.peg.3363 or 6666666.378008.peg.2893 or 6666666.378008.peg.1614 or 6666666.378008.peg.3071 or 6666666.378008.peg.1195 or 6666666.378008.peg.2985 or 6666666.378008.peg.3363 or 6666666.378008.peg.2893 or 6666666.378008.peg.1614 or 6666666.378008.peg.3071 or 6666666.378008.peg.1195 or 6666666.378008.peg.2985 or 6666666.378008.peg.3363 or 6666666.378008.peg.2893 or 6666666.378008.peg.1614 or 6666666.378008.peg.3071 or 6666666.378008.peg.1195 or 6666666.378008.peg.2985 or 6666666.378008.peg.3363 or 6666666.378008.peg.2893 or 6666666.378008.peg.1614 or 6666666.378008.peg.3071 or 6666666.378008.peg.1195 or 6666666.378008.peg.2985 or 6666666.378008.peg.3363 or 6666666.378008.peg.2893

53. 9-methyl-3-hydroxy-decanoyl-ACP hydro-lyase, EC 4.2.1.0
   9-methyl-3-hydroxy-decanoyl-ACP => H2O + 9-methyl-trans-dec-2-enoyl-ACP  (cytosol_0)

54. 9-methyl-trans-dec-2-enoyl-ACP:NAD+ oxidoreductase (A-specific), EC 1.3.1.0
   NADH + H+ + 9-methyl-trans-dec-2-enoyl-ACP => NAD + 9-methyl-decanoyl-ACP  (cytosol_0)
   Genes: 6666666.378008.peg.3316 or 6666666.378008.peg.557 or 6666666.378008.peg.1675 or 6666666.378008.peg.1473 or 6666666.378008.peg.3316 or 6666666.378008.peg.557 or 6666666.378008.peg.1675 or 6666666.378008.peg.1473

55. 9-methyl-decanoyl-ACP:malonyl-[acyl-carrier-protein] C-acyltransferase (decarboxylating), EC 2.3.1.0
   Malonyl-acyl-carrierprotein- + 9-methyl-decanoyl-ACP => CO2 + ACP + 11-methyl-3-oxo-dodecanoyl-ACP  (cytosol_0)
   Genes: 6666666.378008.peg.957 or 6666666.378008.peg.4759 or 6666666.378008.peg.1198 or 6666666.378008.peg.3755 or 6666666.378008.peg.2887 or 6666666.378008.peg.957 or 6666666.378008.peg.4759 or 6666666.378008.peg.1198 or 6666666.378008.peg.3755 or 6666666.378008.peg.2887 or 6666666.378008.peg.957 or 6666666.378008.peg.4759 or 6666666.378008.peg.1198

56. 11-methyl-3-oxo-dodecanoyl-ACP:NADP+ oxidoreductase, EC 1.1.1.0
   NADPH + H+ + 11-methyl-3-oxo-dodecanoyl-ACP <=> NADP + 11-methyl-3-hydroxy-dodecanoyl-ACP  (cytosol_0)
   Genes: 6666666.378008.peg.1614 or 6666666.378008.peg.3071 or 6666666.378008.peg.1195 or 6666666.378008.peg.2985 or 6666666.378008.peg.3363 or 6666666.378008.peg.2893 or 6666666.378008.peg.1614 or 6666666.378008.peg.3071 or 6666666.378008.peg.1195 or 6666666.378008.peg.2985 or 6666666.378008.peg.3363 or 6666666.378008.peg.2893 or 6666666.378008.peg.1614 or 6666666.378008.peg.3071 or 6666666.378008.peg.1195 or 6666666.378008.peg.2985 or 6666666.378008.peg.3363 or 6666666.378008.peg.2893 or 6666666.378008.peg.1614 or 6666666.378008.peg.3071 or 6666666.378008.peg.1195 or 6666666.378008.peg.2985 or 6666666.378008.peg.3363 or 6666666.378008.peg.2893 or 6666666.378008.peg.1614 or 6666666.378008.peg.3071 or 6666666.378008.peg.1195 or 6666666.378008.peg.2985 or 6666666.378008.peg.3363 or 6666666.378008.peg.2893 or 6666666.378008.peg.1614 or 6666666.378008.peg.3071 or 6666666.378008.peg.1195 or 6666666.378008.peg.2985 or 6666666.378008.peg.3363 or 6666666.378008.peg.2893

57. 11-methyl-3-hydroxy-dodecanoyl-ACP hydro-lyase, EC 4.2.1.0
   11-methyl-3-hydroxy-dodecanoyl-ACP => H2O + 11-methyl-trans-dodec-2-enoyl-ACP  (cytosol_0)

58. 11-methyl-trans-dodec-2-enoyl-ACP:NAD+ oxidoreductase (A-specific), EC 1.3.1.0
   NADH + H+ + 11-methyl-trans-dodec-2-enoyl-ACP => NAD + 11-methyl-dodecanoyl-ACP  (cytosol_0)
   Genes: 6666666.378008.peg.3316 or 6666666.378008.peg.557 or 6666666.378008.peg.1675 or 6666666.378008.peg.1473 or 6666666.378008.peg.3316 or 6666666.378008.peg.557 or 6666666.378008.peg.1675 or 6666666.378008.peg.1473

59. 11-methyl-dodecanoyl-ACP:malonyl-[acyl-carrier-protein] C-acyltransferase (decarboxylating), EC 2.3.1.0
   Malonyl-acyl-carrierprotein- + 11-methyl-dodecanoyl-ACP => CO2 + ACP + 13-methyl-3-oxo-tetra-decanoyl-ACP  (cytosol_0)
   Genes: 6666666.378008.peg.957 or 6666666.378008.peg.4759 or 6666666.378008.peg.1198 or 6666666.378008.peg.957 or 6666666.378008.peg.4759 or 6666666.378008.peg.1198 or 6666666.378008.peg.3755 or 6666666.378008.peg.2887 or 6666666.378008.peg.3755 or 6666666.378008.peg.2887 or 6666666.378008.peg.957 or 6666666.378008.peg.4759 or 6666666.378008.peg.1198

60. 13-methyl-3-oxo-tetra-decanoyl-ACP:NADP+ oxidoreductase, EC 1.1.1.0
   NADPH + H+ + 13-methyl-3-oxo-tetra-decanoyl-ACP <=> NADP + 13-methyl-3-hydroxy-tetra-decanoyl-ACP  (cytosol_0)
   Genes: 6666666.378008.peg.1614 or 6666666.378008.peg.3071 or 6666666.378008.peg.1195 or 6666666.378008.peg.2985 or 6666666.378008.peg.3363 or 6666666.378008.peg.2893 or 6666666.378008.peg.1614 or 6666666.378008.peg.3071 or 6666666.378008.peg.1195 or 6666666.378008.peg.2985 or 6666666.378008.peg.3363 or 6666666.378008.peg.2893 or 6666666.378008.peg.1614 or 6666666.378008.peg.3071 or 6666666.378008.peg.1195 or 6666666.378008.peg.2985 or 6666666.378008.peg.3363 or 6666666.378008.peg.2893 or 6666666.378008.peg.1614 or 6666666.378008.peg.3071 or 6666666.378008.peg.1195 or 6666666.378008.peg.2985 or 6666666.378008.peg.3363 or 6666666.378008.peg.2893 or 6666666.378008.peg.1614 or 6666666.378008.peg.3071 or 6666666.378008.peg.1195 or 6666666.378008.peg.2985 or 6666666.378008.peg.3363 or 6666666.378008.peg.2893 or 6666666.378008.peg.1614 or 6666666.378008.peg.3071 or 6666666.378008.peg.1195 or 6666666.378008.peg.2985 or 6666666.378008.peg.3363 or 6666666.378008.peg.2893

61. 13-methyl-3-hydroxy-tetra-decanoyl-ACP hydro-lyase, EC 4.2.1.0
   13-methyl-3-hydroxy-tetra-decanoyl-ACP => H2O + 13-methyl-trans-tetra-dec-2-enoyl-ACP  (cytosol_0)

62. 13-methyl-trans-tetra-dec-2-enoyl-ACP:NAD+ oxidoreductase (A-specific), EC 1.3.1.0
   NADH + H+ + 13-methyl-trans-tetra-dec-2-enoyl-ACP => NAD + 13-methyl-tetra-decanoyl-ACP  (cytosol_0)
   Genes: 6666666.378008.peg.3316 or 6666666.378008.peg.557 or 6666666.378008.peg.1675 or 6666666.378008.peg.1473 or 6666666.378008.peg.3316 or 6666666.378008.peg.557 or 6666666.378008.peg.1675 or 6666666.378008.peg.1473

63. 13-methyl-tetra-decanoyl-ACP:malonyl-[acyl-carrier-protein] C-acyltransferase (decarboxylating), EC 2.3.1.0
   Malonyl-acyl-carrierprotein- + 13-methyl-tetra-decanoyl-ACP => CO2 + ACP + 15-methyl-3-oxo-hexa-decanoyl-ACP  (cytosol_0)
   Genes: 6666666.378008.peg.957 or 6666666.378008.peg.4759 or 6666666.378008.peg.1198 or 6666666.378008.peg.957 or 6666666.378008.peg.4759 or 6666666.378008.peg.1198 or 6666666.378008.peg.3755 or 6666666.378008.peg.2887 or 6666666.378008.peg.3755 or 6666666.378008.peg.2887 or 6666666.378008.peg.957 or 6666666.378008.peg.4759 or 6666666.378008.peg.1198

64. 15-methyl-3-oxo-hexa-decanoyl-ACP:NADP+ oxidoreductase, EC 1.1.1.0
   NADPH + H+ + 15-methyl-3-oxo-hexa-decanoyl-ACP <=> NADP + 15-methyl-3-hydroxy-hexa-decanoyl-ACP  (cytosol_0)
   Genes: 6666666.378008.peg.1614 or 6666666.378008.peg.3071 or 6666666.378008.peg.1195 or 6666666.378008.peg.2985 or 6666666.378008.peg.3363 or 6666666.378008.peg.2893 or 6666666.378008.peg.1614 or 6666666.378008.peg.3071 or 6666666.378008.peg.1195 or 6666666.378008.peg.2985 or 6666666.378008.peg.3363 or 6666666.378008.peg.2893 or 6666666.378008.peg.1614 or 6666666.378008.peg.3071 or 6666666.378008.peg.1195 or 6666666.378008.peg.2985 or 6666666.378008.peg.3363 or 6666666.378008.peg.2893 or 6666666.378008.peg.1614 or 6666666.378008.peg.3071 or 6666666.378008.peg.1195 or 6666666.378008.peg.2985 or 6666666.378008.peg.3363 or 6666666.378008.peg.2893 or 6666666.378008.peg.1614 or 6666666.378008.peg.3071 or 6666666.378008.peg.1195 or 6666666.378008.peg.2985 or 6666666.378008.peg.3363 or 6666666.378008.peg.2893 or 6666666.378008.peg.1614 or 6666666.378008.peg.3071 or 6666666.378008.peg.1195 or 6666666.378008.peg.2985 or 6666666.378008.peg.3363 or 6666666.378008.peg.2893

65. 15-methyl-3-hydroxy-hexa-decanoyl-ACP hydro-lyase, EC 4.2.1.0
   15-methyl-3-hydroxy-hexa-decanoyl-ACP => H2O + 15-methyl-trans-hexa-dec-2-enoyl-ACP  (cytosol_0)

66. 15-methyl-trans-hexa-dec-2-enoyl-ACP:NAD+ oxidoreductase (A-specific), EC 1.3.1.0
   NADH + H+ + 15-methyl-trans-hexa-dec-2-enoyl-ACP => NAD + 15-methyl-hexa-decanoyl-ACP  (cytosol_0)
   Genes: 6666666.378008.peg.3316 or 6666666.378008.peg.557 or 6666666.378008.peg.1675 or 6666666.378008.peg.1473 or 6666666.378008.peg.3316 or 6666666.378008.peg.557 or 6666666.378008.peg.1675 or 6666666.378008.peg.1473

67. 4-methyl-3-oxo-pentanoyl-ACP:NADP+ oxidoreductase, EC 1.1.1.0
   NADPH + H+ + 4-methyl-3-oxo-pentanoyl-ACP <=> NADP + 4-methyl-3-hydroxy-pentanoyl-ACP  (cytosol_0)
   Genes: 6666666.378008.peg.1614 or 6666666.378008.peg.3071 or 6666666.378008.peg.1195 or 6666666.378008.peg.2985 or 6666666.378008.peg.3363 or 6666666.378008.peg.2893 or 6666666.378008.peg.1614 or 6666666.378008.peg.3071 or 6666666.378008.peg.1195 or 6666666.378008.peg.2985 or 6666666.378008.peg.3363 or 6666666.378008.peg.2893 or 6666666.378008.peg.1614 or 6666666.378008.peg.3071 or 6666666.378008.peg.1195 or 6666666.378008.peg.2985 or 6666666.378008.peg.3363 or 6666666.378008.peg.2893 or 6666666.378008.peg.1614 or 6666666.378008.peg.3071 or 6666666.378008.peg.1195 or 6666666.378008.peg.2985 or 6666666.378008.peg.3363 or 6666666.378008.peg.2893 or 6666666.378008.peg.1614 or 6666666.378008.peg.3071 or 6666666.378008.peg.1195 or 6666666.378008.peg.2985 or 6666666.378008.peg.3363 or 6666666.378008.peg.2893 or 6666666.378008.peg.1614 or 6666666.378008.peg.3071 or 6666666.378008.peg.1195 or 6666666.378008.peg.2985 or 6666666.378008.peg.3363 or 6666666.378008.peg.2893

68. 4-methyl-3-oxo-hexanoyl-ACP:NADP+ oxidoreductase, EC 1.1.1.0
   NADPH + H+ + 4-methyl-3-oxo-hexanoyl-ACP <=> NADP + 4-methyl-3-hydroxy-hexanoyl-ACP  (cytosol_0)
   Genes: 6666666.378008.peg.1614 or 6666666.378008.peg.3071 or 6666666.378008.peg.1195 or 6666666.378008.peg.2985 or 6666666.378008.peg.3363 or 6666666.378008.peg.2893 or 6666666.378008.peg.1614 or 6666666.378008.peg.3071 or 6666666.378008.peg.1195 or 6666666.378008.peg.2985 or 6666666.378008.peg.3363 or 6666666.378008.peg.2893 or 6666666.378008.peg.1614 or 6666666.378008.peg.3071 or 6666666.378008.peg.1195 or 6666666.378008.peg.2985 or 6666666.378008.peg.3363 or 6666666.378008.peg.2893 or 6666666.378008.peg.1614 or 6666666.378008.peg.3071 or 6666666.378008.peg.1195 or 6666666.378008.peg.2985 or 6666666.378008.peg.3363 or 6666666.378008.peg.2893 or 6666666.378008.peg.1614 or 6666666.378008.peg.3071 or 6666666.378008.peg.1195 or 6666666.378008.peg.2985 or 6666666.378008.peg.3363 or 6666666.378008.peg.2893 or 6666666.378008.peg.1614 or 6666666.378008.peg.3071 or 6666666.378008.peg.1195 or 6666666.378008.peg.2985 or 6666666.378008.peg.3363 or 6666666.378008.peg.2893

69. 4-methyl-3-hydroxy-hexanoyl-ACP hydro-lyase, EC 4.2.1.0
   4-methyl-3-hydroxy-hexanoyl-ACP => H2O + 4-methyl-trans-hex-2-enoyl-ACP  (cytosol_0)

70. 4-methyl-trans-hex-2-enoyl-ACP:NAD+ oxidoreductase (A-specific), EC 1.3.1.0
   NADH + H+ + 4-methyl-trans-hex-2-enoyl-ACP => NAD + 4-methyl-hexanoyl-ACP  (cytosol_0)
   Genes: 6666666.378008.peg.3316 or 6666666.378008.peg.557 or 6666666.378008.peg.1675 or 6666666.378008.peg.1473 or 6666666.378008.peg.3316 or 6666666.378008.peg.557 or 6666666.378008.peg.1675 or 6666666.378008.peg.1473

71. 4-methyl-hexanoyl-ACP:malonyl-[acyl-carrier-protein] C-acyltransferase (decarboxylating), EC 2.3.1.0
   Malonyl-acyl-carrierprotein- + 4-methyl-hexanoyl-ACP => CO2 + ACP + 6-methyl-3-oxo-octanoyl-ACP  (cytosol_0)

72. 6-methyl-3-oxo-octanoyl-ACP:NADP+ oxidoreductase, EC 1.1.1.0
   NADPH + H+ + 6-methyl-3-oxo-octanoyl-ACP <=> NADP + 6-methyl-3-hydroxy-octanoyl-ACP  (cytosol_0)

73. 6-methyl-3-hydroxy-octanoyl-ACP hydro-lyase, EC 4.2.1.0
   6-methyl-3-hydroxy-octanoyl-ACP => H2O + 6-methyl-trans-oct-2-enoyl-ACP  (cytosol_0)

74. 6-methyl-trans-oct-2-enoyl-ACP:NAD+ oxidoreductase (A-specific), EC 1.3.1.0
   NADH + H+ + 6-methyl-trans-oct-2-enoyl-ACP => NAD + 6-methyl-octanoyl-ACP  (cytosol_0)
   Genes: 6666666.378008.peg.3316 or 6666666.378008.peg.557 or 6666666.378008.peg.1675 or 6666666.378008.peg.1473 or 6666666.378008.peg.3316 or 6666666.378008.peg.557 or 6666666.378008.peg.1675 or 6666666.378008.peg.1473

75. 6-methyl-octanoyl-ACP:malonyl-[acyl-carrier-protein] C-acyltransferase (decarboxylating), EC 2.3.1.0
   Malonyl-acyl-carrierprotein- + 6-methyl-octanoyl-ACP => CO2 + ACP + 8-methyl-3-oxo-decanoyl-ACP  (cytosol_0)
   Genes: 6666666.378008.peg.957 or 6666666.378008.peg.4759 or 6666666.378008.peg.1198 or 6666666.378008.peg.3755 or 6666666.378008.peg.2887 or 6666666.378008.peg.957 or 6666666.378008.peg.4759 or 6666666.378008.peg.1198 or 6666666.378008.peg.3755 or 6666666.378008.peg.2887 or 6666666.378008.peg.957 or 6666666.378008.peg.4759 or 6666666.378008.peg.1198

76. 8-methyl-3-oxo-decanoyl-ACP:NADP+ oxidoreductase, EC 1.1.1.0
   NADPH + H+ + 8-methyl-3-oxo-decanoyl-ACP <=> NADP + 8-methyl-3-hydroxy-decanoyl-ACP  (cytosol_0)
   Genes: 6666666.378008.peg.1614 or 6666666.378008.peg.3071 or 6666666.378008.peg.1195 or 6666666.378008.peg.2985 or 6666666.378008.peg.3363 or 6666666.378008.peg.2893 or 6666666.378008.peg.1614 or 6666666.378008.peg.3071 or 6666666.378008.peg.1195 or 6666666.378008.peg.2985 or 6666666.378008.peg.3363 or 6666666.378008.peg.2893 or 6666666.378008.peg.1614 or 6666666.378008.peg.3071 or 6666666.378008.peg.1195 or 6666666.378008.peg.2985 or 6666666.378008.peg.3363 or 6666666.378008.peg.2893 or 6666666.378008.peg.1614 or 6666666.378008.peg.3071 or 6666666.378008.peg.1195 or 6666666.378008.peg.2985 or 6666666.378008.peg.3363 or 6666666.378008.peg.2893 or 6666666.378008.peg.1614 or 6666666.378008.peg.3071 or 6666666.378008.peg.1195 or 6666666.378008.peg.2985 or 6666666.378008.peg.3363 or 6666666.378008.peg.2893 or 6666666.378008.peg.1614 or 6666666.378008.peg.3071 or 6666666.378008.peg.1195 or 6666666.378008.peg.2985 or 6666666.378008.peg.3363 or 6666666.378008.peg.2893

77. 8-methyl-3-hydroxy-decanoyl-ACP hydro-lyase, EC 4.2.1.0
   8-methyl-3-hydroxy-decanoyl-ACP => H2O + 8-methyl-trans-dec-2-enoyl-ACP  (cytosol_0)

78. 8-methyl-trans-dec-2-enoyl-ACP:NAD+ oxidoreductase (A-specific), EC 1.3.1.0
   NADH + H+ + 8-methyl-trans-dec-2-enoyl-ACP => NAD + 8-methyl-decanoyl-ACP  (cytosol_0)
   Genes: 6666666.378008.peg.3316 or 6666666.378008.peg.557 or 6666666.378008.peg.1675 or 6666666.378008.peg.1473 or 6666666.378008.peg.3316 or 6666666.378008.peg.557 or 6666666.378008.peg.1675 or 6666666.378008.peg.1473

79. 8-methyl-decanoyl-ACP:malonyl-[acyl-carrier-protein] C-acyltransferase (decarboxylating), EC 2.3.1.0
   Malonyl-acyl-carrierprotein- + 8-methyl-decanoyl-ACP => CO2 + ACP + 10-methyl-3-oxo-dodecanoyl-ACP  (cytosol_0)
   Genes: 6666666.378008.peg.957 or 6666666.378008.peg.4759 or 6666666.378008.peg.1198 or 6666666.378008.peg.3755 or 6666666.378008.peg.2887 or 6666666.378008.peg.957 or 6666666.378008.peg.4759 or 6666666.378008.peg.1198 or 6666666.378008.peg.3755 or 6666666.378008.peg.2887 or 6666666.378008.peg.957 or 6666666.378008.peg.4759 or 6666666.378008.peg.1198

80. 10-methyl-3-oxo-dodecanoyl-ACP:NADP+ oxidoreductase, EC 1.1.1.0
   NADPH + H+ + 10-methyl-3-oxo-dodecanoyl-ACP <=> NADP + 10-methyl-3-hydroxy-dodecanoyl-ACP  (cytosol_0)
   Genes: 6666666.378008.peg.1614 or 6666666.378008.peg.3071 or 6666666.378008.peg.1195 or 6666666.378008.peg.2985 or 6666666.378008.peg.3363 or 6666666.378008.peg.2893 or 6666666.378008.peg.1614 or 6666666.378008.peg.3071 or 6666666.378008.peg.1195 or 6666666.378008.peg.2985 or 6666666.378008.peg.3363 or 6666666.378008.peg.2893 or 6666666.378008.peg.1614 or 6666666.378008.peg.3071 or 6666666.378008.peg.1195 or 6666666.378008.peg.2985 or 6666666.378008.peg.3363 or 6666666.378008.peg.2893 or 6666666.378008.peg.1614 or 6666666.378008.peg.3071 or 6666666.378008.peg.1195 or 6666666.378008.peg.2985 or 6666666.378008.peg.3363 or 6666666.378008.peg.2893 or 6666666.378008.peg.1614 or 6666666.378008.peg.3071 or 6666666.378008.peg.1195 or 6666666.378008.peg.2985 or 6666666.378008.peg.3363 or 6666666.378008.peg.2893 or 6666666.378008.peg.1614 or 6666666.378008.peg.3071 or 6666666.378008.peg.1195 or 6666666.378008.peg.2985 or 6666666.378008.peg.3363 or 6666666.378008.peg.2893

81. 10-methyl-3-hydroxy-dodecanoyl-ACP hydro-lyase, EC 4.2.1.0
   10-methyl-3-hydroxy-dodecanoyl-ACP => H2O + 10-methyl-trans-dodec-2-enoyl-ACP  (cytosol_0)

82. 10-methyl-trans-dodec-2-enoyl-ACP:NAD+ oxidoreductase (A-specific), EC 1.3.1.0
   NADH + H+ + 10-methyl-trans-dodec-2-enoyl-ACP => NAD + 10-methyl-dodecanoyl-ACP  (cytosol_0)
   Genes: 6666666.378008.peg.3316 or 6666666.378008.peg.557 or 6666666.378008.peg.1675 or 6666666.378008.peg.1473 or 6666666.378008.peg.3316 or 6666666.378008.peg.557 or 6666666.378008.peg.1675 or 6666666.378008.peg.1473

83. 10-methyl-dodecanoyl-ACP:malonyl-[acyl-carrier-protein] C-acyltransferase (decarboxylating), EC 2.3.1.0
   Malonyl-acyl-carrierprotein- + 10-methyl-dodecanoyl-ACP => CO2 + ACP + 12-methyl-3-oxo-tetra-decanoyl-ACP  (cytosol_0)
   Genes: 6666666.378008.peg.957 or 6666666.378008.peg.4759 or 6666666.378008.peg.1198 or 6666666.378008.peg.3755 or 6666666.378008.peg.2887 or 6666666.378008.peg.957 or 6666666.378008.peg.4759 or 6666666.378008.peg.1198 or 6666666.378008.peg.3755 or 6666666.378008.peg.2887 or 6666666.378008.peg.957 or 6666666.378008.peg.4759 or 6666666.378008.peg.1198

84. 12-methyl-3-oxo-tetra-decanoyl-ACP:NADP+ oxidoreductase, EC 1.1.1.0
   NADPH + H+ + 12-methyl-3-oxo-tetra-decanoyl-ACP <=> NADP + 12-methyl-3-hydroxy-tetra-decanoyl-ACP  (cytosol_0)
   Genes: 6666666.378008.peg.1614 or 6666666.378008.peg.3071 or 6666666.378008.peg.1195 or 6666666.378008.peg.2985 or 6666666.378008.peg.3363 or 6666666.378008.peg.2893 or 6666666.378008.peg.1614 or 6666666.378008.peg.3071 or 6666666.378008.peg.1195 or 6666666.378008.peg.2985 or 6666666.378008.peg.3363 or 6666666.378008.peg.2893 or 6666666.378008.peg.1614 or 6666666.378008.peg.3071 or 6666666.378008.peg.1195 or 6666666.378008.peg.2985 or 6666666.378008.peg.3363 or 6666666.378008.peg.2893 or 6666666.378008.peg.1614 or 6666666.378008.peg.3071 or 6666666.378008.peg.1195 or 6666666.378008.peg.2985 or 6666666.378008.peg.3363 or 6666666.378008.peg.2893 or 6666666.378008.peg.1614 or 6666666.378008.peg.3071 or 6666666.378008.peg.1195 or 6666666.378008.peg.2985 or 6666666.378008.peg.3363 or 6666666.378008.peg.2893 or 6666666.378008.peg.1614 or 6666666.378008.peg.3071 or 6666666.378008.peg.1195 or 6666666.378008.peg.2985 or 6666666.378008.peg.3363 or 6666666.378008.peg.2893